iBova (maureencarey/paradigm): Glutathione metabolism
Organism: an organism or community that the file does not name
4 reactions.
The model file names no subsystems; reactions are grouped by the subsystem or pathway that their identifiers have in BiGG, VMH, KEGG or MetaCyc, so a group may be only a fragment of its pathway.

1. Glutathione peroxidase, EC 1.11.1.9
   2 Reduced glutathione + Hydrogen peroxide -> Oxidized glutathione + 2 H2O  (extracellular)

2. AMP,sulfite:glutathione-disulfide oxidoreductase (adenosine-5'-phosphosulfate-forming), cytosol, EC 1.8.4.9
   AMP + Oxidized glutathione + H+ + Sulfite -> Adenosine 5'-phosphosulfate + 2 Reduced glutathione  (cytoplasm)

3. Glutathione peridoxase, EC 1.11.1.9
   2 Reduced glutathione + Hydrogen peroxide -> Oxidized glutathione + 2 H2O  (cytoplasm)

4. Glutathione hydralase (periplasmic), EC 3.4.19.13
   Reduced glutathione + H2O -> Cys Gly + L-Glutamate  (cytoplasm)